phaeogem Ectocarpus sp3 FEMALE: 8-amino-7-oxononanoate biosynthesis I
Organism: Ectocarpus
10 reactions and 13 genes.

1. BioC
   S-adenosyl-L-methionine + a malonyl-[acp] → a malonyl-[acp] methyl ester + S-adenosyl-L-homocysteine  (cytosol)
   Genes: predicted_SJ00077_vs_Ecto-sp3_F_contig5810

2. 3-oxo-glutaryl-[acp] methyl ester synthase
   a malonyl-[acp] methyl ester + a malonyl-[acp] + H+ → CO2 + a soluble [acyl-carrier protein] + a 3-oxoglutaryl-[acp] methyl ester  (cytosol)
   Genes: (Ecto_sp3_F_contig8010_16192_1) or (Ecto_sp3_F_contig2926_8662_1)

3. 3-oxo-glutaryl-[acp] methyl ester reductase
   a 3-oxoglutaryl-[acp] methyl ester + NADPH + H+ → a (3R)-3-hydroxyglutaryl-[acp] methyl ester + NADP+  (cytosol)
   Genes: (Ecto_sp3_F_contig17085_4656_1) or (Ecto_sp3_F_contig20608_6147_1) or (Ecto_sp3_F_contig1894_5483_1) or (Ecto_sp3_F_contig6558_14614_1)

4. RXN-11477
   a (3R)-3-hydroxyglutaryl-[acp] methyl ester → a (2E)-enoylglutaryl-[acp] methyl ester + H2O  (cytosol)
   Genes: Ecto_sp3_F_contig2813_8382_1

5. RXN-11478
   a (2E)-enoylglutaryl-[acp] methyl ester + NADH + H+ → a glutaryl-[acp] methyl ester + NAD+  (cytosol)
   Genes: (Ecto_sp3_F_contig5063_12590_1) or (Ecto_sp3_F_contig1453_3262_1)

6. RXN-11479
   a glutaryl-[acp] methyl ester + a malonyl-[acp] + H+ → a 3-oxopimeloyl-[acp] methyl ester + CO2 + a soluble [acyl-carrier protein]  (cytosol)
   Genes: (Ecto_sp3_F_contig8010_16192_1) or (Ecto_sp3_F_contig2926_8662_1)

7. 3-oxo-pimeloyl-[acp] methyl ester reductase
   a 3-oxopimeloyl-[acp] methyl ester + NADPH + H+ → a (3R)-3-hydroxypimeloyl-[acp] methyl ester + NADP+  (cytosol)
   Genes: (Ecto_sp3_F_contig17085_4656_1) or (Ecto_sp3_F_contig20608_6147_1) or (Ecto_sp3_F_contig1894_5483_1) or (Ecto_sp3_F_contig6558_14614_1)

8. RXN-11481
   a (3R)-3-hydroxypimeloyl-[acp] methyl ester → a (2E)-enoylpimeloyl-[acp] methyl ester + H2O  (cytosol)
   Genes: Ecto_sp3_F_contig2813_8382_1

9. RXN-11482
   a (2E)-enoylpimeloyl-[acp] methyl ester + NADH + H+ → a pimeloyl-[acp] methyl ester + NAD+  (cytosol)
   Genes: (Ecto_sp3_F_contig5063_12590_1) or (Ecto_sp3_F_contig1453_3262_1)

10. RXN-11484
   L-alanine + H+ + a pimeloyl-[acp] → (8S)-8-amino-7-oxononanoate + CO2 + a soluble [acyl-carrier protein]  (cytosol)
   Genes: (Ecto_sp3_F_contig15582_3867_1) or (Ecto_sp3_F_contig5816_13724_1) or (Ecto_sp3_F_contig7230_15359_1)

Genes: Ecto_sp3_F_contig8010_16192_1, Ecto_sp3_F_contig2926_8662_1, predicted_SJ00077_vs_Ecto-sp3_F_contig5810, Ecto_sp3_F_contig17085_4656_1, Ecto_sp3_F_contig20608_6147_1, Ecto_sp3_F_contig1894_5483_1, Ecto_sp3_F_contig6558_14614_1, Ecto_sp3_F_contig2813_8382_1, Ecto_sp3_F_contig5063_12590_1, Ecto_sp3_F_contig1453_3262_1, Ecto_sp3_F_contig15582_3867_1, Ecto_sp3_F_contig5816_13724_1, Ecto_sp3_F_contig7230_15359_1